Path2Models BMID000000142641: Porphyrin and chlorophyll metabolism
Organism: Bifidobacterium longum subsp. infantis (strain ATCC 15697 / DSM 20088 / JCM 1222 / NCTC 11817 / S12)
5 reactions and 4 genes.
The model assigns no subsystems; reactions are grouped by the KEGG pathway of their KEGG reaction, so a group may be only a fragment of its pathway. Arrows are two-way because the pipeline did not curate directions.

- 4 H(+) + uroporphyrinogen III(8-) <=> 4 CO(2) + coproporphyrinogen III(4-) in the intracellular. Uroporphyrinogen-III carboxy-lyase (EC 4.1.1.37), encoded by BLIJ_0766.
- 2 CO(2) + 2 5'-deoxyadenosine + protoporphyrinogen(2-) + 2 L-methionine zwitterion <=> 2 S-adenosyl-L-methionine + coproporphyrinogen III(4-) in the intracellular. coproporphyrinogen-III:S-adenosyl-L-methionine oxidoreductase(decarboxylating) (EC 1.3.99.22), encoded by BLIJ_1536.
- 2 H(+) + dioxygen + coproporphyrinogen III(4-) <=> 2 CO(2) + 2 H2O + protoporphyrinogen(2-) in the intracellular. Coproporphyrinogen:oxygen oxidoreductase(decarboxylating) (EC 1.3.3.3), encoded by BLIJ_1536.
- 4 H(+) + uroporphyrinogen I <=> 4 CO(2) + coproporphyrinogen I in the intracellular. Uroporphyrinogen I carboxy-lyase (EC 4.1.1.37), encoded by BLIJ_0766.
- ATP + L-glutamate + tRNA(Glu) <=> diphosphate(3-) + AMP + L-glutamyl-tRNA(Glu) in the intracellular. L-glutamate:tRNA(Glu) ligase (AMP-forming) (EC 6.1.1.17, 6.1.1.24), encoded by BLIJ_0194 or BLIJ_2443.

Genes: BLIJ_1536, BLIJ_0766, BLIJ_0194, BLIJ_2443